A KEGG organism pathway
Organism: Lacimicrobium alkaliphilum (Prokaryotes > Bacteria > other Gammaproteobacteria > Lacimicrobium) (part 4 of 8)
Projected from a reference pathway through KEGG orthologs, so not all of it need apply to this organism.

Reaction sequence 54 (genes listed for only part of it)
(5) 2-Hydroxy-2,4-pentadienoate <=> 4-Hydroxy-2-oxopentanoate. 2-Hydroxy-2,4-pentadienoate + H2O <=> 4-Hydroxy-2-oxopentanoate (R02601, EC 4.2.1.80). Catalysed by 2-keto-4-pentenoate hydratase: AT746_01260.
(6) 4-Hydroxy-2-oxopentanoate <=> Pyruvate + Acetaldehyde. Acetaldehyde + Pyruvate <=> 4-Hydroxy-2-oxopentanoate (R00750, EC 4.1.3.39). Catalysed by 4-hydroxy-2-oxovalerate/4-hydroxy-2-oxohexanoate aldolase: AT746_01290.
(7) Acetaldehyde <=> Acetyl-CoA. Acetaldehyde + CoA + NAD+ <=> Acetyl-CoA + NADH + H+ (R00228, EC 1.2.1.10). Catalysed by acetaldehyde/propanal dehydrogenase: AT746_01295.
(8) New starting compound: 4-Methylcatechol <=> 2-Hydroxy-5-methyl-cis,cis-muconic semialdehyde. Reaction R05295. No gene is listed for this step.
(9) 2-Hydroxy-5-methyl-cis,cis-muconic semialdehyde <=> 2-Hydroxy-5-methyl-cis,cis-muconate. 2-Hydroxy-5-methyl-cis,cis-muconic semialdehyde + NAD+ + H2O <=> 2-Hydroxy-5-methyl-cis,cis-muconate + NADH + H+ (R05353, EC 1.2.1.85). Catalysed by aminomuconate-semialdehyde/2-hydroxymuconate-6-semialdehyde dehydrogenase: AT746_01255.
(10) 2-Hydroxy-5-methyl-cis,cis-muconate <=> 2-Oxo-5-methyl-cis-muconate (R05389, EC 5.3.2.6). Catalysed by 4-oxalocrotonate tautomerase: AT746_08245.
(11) 2-Oxo-5-methyl-cis-muconate <=> 2-Hydroxy-cis-hex-2,4-dienoate. 2-Oxo-5-methyl-cis-muconate <=> 2-Hydroxy-cis-hex-2,4-dienoate + CO2 (R05374, EC 4.1.1.77). Catalysed by 2-oxo-3-hexenedioate decarboxylase: AT746_01265.
(12) 2-Hydroxy-cis-hex-2,4-dienoate <=> 4-Hydroxy-2-oxohexanoic acid. Reaction R05864. No gene is listed for this step.
(13) 4-Hydroxy-2-oxohexanoic acid <=> Pyruvate + Propanal. Propanal + Pyruvate <=> 4-Hydroxy-2-oxohexanoic acid (R05298, EC 4.1.3.43). Catalysed by 4-hydroxy-2-oxovalerate/4-hydroxy-2-oxohexanoate aldolase: AT746_01290.
(14) Propanal <=> Propanoyl-CoA. Propanal + NAD+ + CoA <=> Propanoyl-CoA + NADH + H+ (R09097, EC 1.2.1.87). Catalysed by acetaldehyde/propanal dehydrogenase: AT746_01295.

Reaction sequence 55 (genes listed for only part of it)
(1) 5-Phospho-alpha-D-ribose 1-diphosphate + L-Glutamine <=> 5-Phosphoribosylamine. 5-Phosphoribosylamine + Diphosphate + L-Glutamate <=> L-Glutamine + 5-Phospho-alpha-D-ribose 1-diphosphate + H2O (R01072, EC 2.4.2.14). Catalysed by amidophosphoribosyltransferase: AT746_05180.
(2) 5-Phosphoribosylamine <=> 5'-Phosphoribosylglycinamide. ATP + 5-Phosphoribosylamine + Glycine <=> ADP + Orthophosphate + 5'-Phosphoribosylglycinamide (R04144, EC 6.3.4.13). Catalysed by phosphoribosylamine---glycine ligase: AT746_17235.
(3) 5'-Phosphoribosylglycinamide <=> 5'-Phosphoribosyl-N-formylglycinamide. 10-Formyltetrahydrofolate + 5'-Phosphoribosylglycinamide <=> Tetrahydrofolate + 5'-Phosphoribosyl-N-formylglycinamide (R04325, EC 2.1.2.2). Catalysed by phosphoribosylglycinamide formyltransferase 1: purN (AT746_09300).
(4) 5'-Phosphoribosyl-N-formylglycinamide <=> 2-(Formamido)-N1-(5'-phosphoribosyl)acetamidine. ATP + 5'-Phosphoribosyl-N-formylglycinamide + L-Glutamine + H2O <=> ADP + Orthophosphate + 2-(Formamido)-N1-(5'-phosphoribosyl)acetamidine + L-Glutamate (R04463, EC 6.3.5.3). Catalysed by phosphoribosylformylglycinamidine synthase: AT746_13115.
(5) 2-(Formamido)-N1-(5'-phosphoribosyl)acetamidine <=> Aminoimidazole ribotide. ATP + 2-(Formamido)-N1-(5'-phosphoribosyl)acetamidine <=> ADP + Orthophosphate + Aminoimidazole ribotide (R04208, EC 6.3.3.1). Catalysed by phosphoribosylformylglycinamidine cyclo-ligase: AT746_09305.
(6) Aminoimidazole ribotide <=> 5-Carboxyamino-1-(5-phospho-D-ribosyl)imidazole. Reaction R07404. No gene is listed for this step.
(7) 5-Carboxyamino-1-(5-phospho-D-ribosyl)imidazole <=> 1-(5-Phospho-D-ribosyl)-5-amino-4-imidazolecarboxylate (R07405, EC 5.4.99.18). Catalysed by 5-(carboxyamino)imidazole ribonucleotide mutase: AT746_02375.
(8) 1-(5-Phospho-D-ribosyl)-5-amino-4-imidazolecarboxylate <=> 1-(5'-Phosphoribosyl)-5-amino-4-(N-succinocarboxamide)-imidazole. ATP + 1-(5-Phospho-D-ribosyl)-5-amino-4-imidazolecarboxylate + L-Aspartate <=> ADP + Orthophosphate + 1-(5'-Phosphoribosyl)-5-amino-4-(N-succinocarboxamide)-imidazole (R04591, EC 6.3.2.6). Catalysed by phosphoribosylaminoimidazole-succinocarboxamide synthase: AT746_09375.
(9) 1-(5'-Phosphoribosyl)-5-amino-4-(N-succinocarboxamide)-imidazole <=> 1-(5'-Phosphoribosyl)-5-amino-4-imidazolecarboxamide. 1-(5'-Phosphoribosyl)-5-amino-4-(N-succinocarboxamide)-imidazole <=> Fumarate + 1-(5'-Phosphoribosyl)-5-amino-4-imidazolecarboxamide (R04559, EC 4.3.2.2). Catalysed by adenylosuccinate lyase: AT746_10285.
(10) 1-(5'-Phosphoribosyl)-5-amino-4-imidazolecarboxamide <=> 1-(5'-Phosphoribosyl)-5-formamido-4-imidazolecarboxamide. 10-Formyltetrahydrofolate + 1-(5'-Phosphoribosyl)-5-amino-4-imidazolecarboxamide <=> Tetrahydrofolate + 1-(5'-Phosphoribosyl)-5-formamido-4-imidazolecarboxamide (R04560, EC 2.1.2.3). Catalysed by phosphoribosylaminoimidazolecarboxamide formyltransferase / IMP cyclohydrolase: purH (AT746_17230).
(11) 1-(5'-Phosphoribosyl)-5-formamido-4-imidazolecarboxamide <=> IMP. IMP + H2O <=> 1-(5'-Phosphoribosyl)-5-formamido-4-imidazolecarboxamide (R01127, EC 3.5.4.10). Catalysed by phosphoribosylaminoimidazolecarboxamide formyltransferase / IMP cyclohydrolase: purH.

Reaction sequence 56 (genes listed for only part of it)
(1) UDP-N-acetyl-alpha-D-glucosamine <=> UDP-3-O-(3-hydroxytetradecanoyl)-N-acetylglucosamine. (3R)-3-Hydroxytetradecanoyl-[acyl-carrier protein] + UDP-N-acetyl-alpha-D-glucosamine <=> Acyl-carrier protein + UDP-3-O-(3-hydroxytetradecanoyl)-N-acetylglucosamine (R04567, EC 2.3.1.129). Catalysed by UDP-N-acetylglucosamine acyltransferase: AT746_05430.
(2) UDP-3-O-(3-hydroxytetradecanoyl)-N-acetylglucosamine <=> UDP-3-O-(3-hydroxytetradecanoyl)-D-glucosamine. UDP-3-O-(3-hydroxytetradecanoyl)-N-acetylglucosamine + H2O <=> UDP-3-O-(3-hydroxytetradecanoyl)-D-glucosamine + Acetate (R04587, EC 3.5.1.108). Catalysed by UDP-3-O-[3-hydroxymyristoyl] N-acetylglucosamine deacetylase: lpxC (AT746_16200).
(3) UDP-3-O-(3-hydroxytetradecanoyl)-D-glucosamine <=> UDP-2,3-bis(3-hydroxytetradecanoyl)glucosamine. UDP-3-O-(3-hydroxytetradecanoyl)-D-glucosamine + (3R)-3-Hydroxytetradecanoyl-[acyl-carrier protein] <=> UDP-2,3-bis(3-hydroxytetradecanoyl)glucosamine + Acyl-carrier protein (R04550, EC 2.3.1.191). Catalysed by UDP-3-O-[3-hydroxymyristoyl] glucosamine N-acyltransferase: AT746_05420.
(4) UDP-2,3-bis(3-hydroxytetradecanoyl)glucosamine <=> Lipid X. UDP-2,3-bis(3-hydroxytetradecanoyl)glucosamine + H2O <=> UMP + Lipid X (R04549, EC 3.6.1.54). Catalysed by UDP-2,3-diacylglucosamine hydrolase: AT746_05195.
(5) UDP-2,3-bis(3-hydroxytetradecanoyl)glucosamine + Lipid X <=> Lipid A disaccharide. UDP-2,3-bis(3-hydroxytetradecanoyl)glucosamine + Lipid X <=> UDP + Lipid A disaccharide (R04606, EC 2.4.1.182). Catalysed by lipid-A-disaccharide synthase: AT746_05435.
(6) Lipid A disaccharide <=> 2,3,2'3'-Tetrakis(3-hydroxytetradecanoyl)-D-glucosaminyl-1,6-beta-D-glucosamine 1,4'-bisphosphate. ATP + Lipid A disaccharide <=> ADP + 2,3,2'3'-Tetrakis(3-hydroxytetradecanoyl)-D-glucosaminyl-1,6-beta-D-glucosamine 1,4'-bisphosphate (R04657, EC 2.7.1.130). Catalysed by tetraacyldisaccharide 4'-kinase: AT746_11465.
(7) 2,3,2'3'-Tetrakis(3-hydroxytetradecanoyl)-D-glucosaminyl-1,6-beta-D-glucosamine 1,4'-bisphosphate <=> 3-Deoxy-D-manno-octulosonyl-lipid IV(A). 2,3,2'3'-Tetrakis(3-hydroxytetradecanoyl)-D-glucosaminyl-1,6-beta-D-glucosamine 1,4'-bisphosphate + CMP-3-deoxy-D-manno-octulosonate <=> 3-Deoxy-D-manno-octulosonyl-lipid IV(A) + CMP (R04658, EC 2.4.99.12). Catalysed by 3-deoxy-D-manno-octulosonic-acid transferase: AT746_18715.
(8) 3-Deoxy-D-manno-octulosonyl-lipid IV(A) <=> KDO2-lipid IVA. 3-Deoxy-D-manno-octulosonyl-lipid IV(A) + CMP-3-deoxy-D-manno-octulosonate <=> KDO2-lipid IVA + CMP (R05074, EC 2.4.99.13). Catalysed by 3-deoxy-D-manno-octulosonic-acid transferase: AT746_18715.
(9) KDO2-lipid IVA <=> Lauroyl-KDO2-lipid IV(A). Dodecanoyl-[acyl-carrier protein] + KDO2-lipid IVA <=> Lauroyl-KDO2-lipid IV(A) + Acyl-carrier protein (R05146, EC 2.3.1.241). Catalysed by Kdo2-lipid IVA lauroyltransferase/acyltransferase: AT746_04730.
(10) Lauroyl-KDO2-lipid IV(A) <=> KDO2-lipid A. Reaction R05075. No gene is listed for this step.

Reaction sequence 57 (genes listed for only part of it)
(1) Acetyl-CoA <=> Pyruvate. Reaction R01196 or R10866. No gene is listed for this step.
(2) Pyruvate <=> Phosphoenolpyruvate. ATP + Pyruvate + H2O <=> AMP + Phosphoenolpyruvate + Orthophosphate (R00199, EC 2.7.9.2). Catalysed by pyruvate, water dikinase: AT746_09805.
(3) Phosphoenolpyruvate <=> Oxaloacetate. Orthophosphate + Oxaloacetate <=> H2O + Phosphoenolpyruvate + CO2 (R00345, EC 4.1.1.31). Catalysed by phosphoenolpyruvate carboxylase: AT746_10750.
(4) Oxaloacetate <=> (S)-Malate. Reaction R00342 (AT746_03715), as in step 10 of reaction sequence 4.
(5) (S)-Malate <=> Fumarate. Reaction R01082 (AT746_11250, aspA), as in step 9 of reaction sequence 4.
(6) Fumarate <=> Succinate. Reaction R02164 (sdhA, sdhB, AT746_08570, sdhD), as in step 8 of reaction sequence 4.
(7) Succinate <=> Succinyl-CoA. Reaction R00405 (AT746_08605, sucC), as in step 7 of reaction sequence 4.
(8) Succinyl-CoA <=> 2-Oxoglutarate. Reaction R01197. No gene is listed for this step.
(9) 2-Oxoglutarate <=> Isocitrate. Reaction R00267 (AT746_10265), as in step 3 of reaction sequence 4.
(10) Isocitrate <=> cis-Aconitate. Reaction R01900 (acnA, AT746_16000), as in step 2 of reaction sequence 4.
(11) cis-Aconitate <=> Citrate. Reaction R01325 (acnA, AT746_16000), as in step 2 of reaction sequence 4.
(12) Citrate <=> (3S)-Citryl-CoA. Reaction R01322. No gene is listed for this step.
(13) (3S)-Citryl-CoA <=> Oxaloacetate + Acetyl-CoA. Reaction R00354. No gene is listed for this step.

Reaction sequence 58 (genes listed for only part of it)
(1) L-Leucine <=> 4-Methyl-2-oxopentanoate. L-Leucine + 2-Oxoglutarate <=> 4-Methyl-2-oxopentanoate + L-Glutamate (R01090, EC 2.6.1.42). Catalysed by branched-chain amino acid aminotransferase: AT746_07705, AT746_19325.
(2) 4-Methyl-2-oxopentanoate + Enzyme N6-(lipoyl)lysine => [Dihydrolipoyllysine-residue (2-methylpropanoyl)transferase] S-(3-methylbutanoyl)dihydrolipoyllysine. 4-Methyl-2-oxopentanoate + Thiamin diphosphate <=> 3-Methyl-1-hydroxybutyl-ThPP + CO2 (R07601, EC 1.2.4.4). Catalysed by 2-oxoisovalerate dehydrogenase E1 component subunit alpha: AT746_09385; 2-oxoisovalerate dehydrogenase E1 component subunit beta: AT746_09390; 2-oxoisovalerate dehydrogenase E1 component: AT746_17785. Then: 3-Methyl-1-hydroxybutyl-ThPP + Enzyme N6-(lipoyl)lysine <=> [Dihydrolipoyllysine-residue (2-methylpropanoyl)transferase] S-(3-methylbutanoyl)dihydrolipoyllysine + Thiamin diphosphate (R07602, EC 1.2.4.4). Catalysed by 2-oxoisovalerate dehydrogenase E1 component subunit alpha: AT746_09385; 2-oxoisovalerate dehydrogenase E1 component subunit beta: AT746_09390; 2-oxoisovalerate dehydrogenase E1 component: AT746_17785.
(3) [Dihydrolipoyllysine-residue (2-methylpropanoyl)transferase] S-(3-methylbutanoyl)dihydrolipoyllysine <=> 3-Methylbutanoyl-CoA + Enzyme N6-(dihydrolipoyl)lysine. Reaction R04097. No gene is listed for this step.
(4) Enzyme N6-(dihydrolipoyl)lysine <=> Enzyme N6-(lipoyl)lysine. Reaction R07618 (AT746_16075), as in step 6 of reaction sequence 4.
(5) From the product of step 3: 3-Methylbutanoyl-CoA <=> 3-Methylcrotonyl-CoA. 3-Methylbutanoyl-CoA + FAD <=> 3-Methylcrotonyl-CoA + FADH2 (R04095, EC 1.3.8.4, 1.3.8.7). Catalysed by acyl-CoA dehydrogenase: AT746_01755, AT746_17435; isovaleryl-CoA dehydrogenase: AT746_08760.
(6) 3-Methylcrotonyl-CoA <=> 3-Methylglutaconyl-CoA. ATP + 3-Methylcrotonyl-CoA + HCO3- <=> ADP + Orthophosphate + 3-Methylglutaconyl-CoA (R04138, EC 6.4.1.4). Catalysed by 3-methylcrotonyl-CoA carboxylase alpha subunit: AT746_08745; 3-methylcrotonyl-CoA carboxylase beta subunit: AT746_08755.
(7) 3-Methylglutaconyl-CoA <=> (S)-3-Hydroxy-3-methylglutaryl-CoA. (S)-3-Hydroxy-3-methylglutaryl-CoA <=> 3-Methylglutaconyl-CoA + H2O (R02085, EC 4.2.1.18). Catalysed by methylglutaconyl-CoA hydratase: AT746_08750.
(8) (S)-3-Hydroxy-3-methylglutaryl-CoA <=> Acetoacetate. (S)-3-Hydroxy-3-methylglutaryl-CoA <=> Acetyl-CoA + Acetoacetate (R01360, EC 4.1.3.4). Catalysed by hydroxymethylglutaryl-CoA lyase: AT746_08740.

Reaction sequence 59 (genes listed for only part of it)
(1) L-Aspartate <=> 4-Phospho-L-aspartate. Reaction R00480 (AT746_19485, thrA), as in step 1 of reaction sequence 10.
(2) 4-Phospho-L-aspartate <=> L-Aspartate 4-semialdehyde. Reaction R02291 (AT746_05145), as in step 2 of reaction sequence 10.
(3) L-Aspartate 4-semialdehyde <=> L-Homoserine. Reaction R01773 (thrA), as in step 3 of reaction sequence 25. Alternatively: Reaction R01775 (thrA), as in step 3 of reaction sequence 25.
(4) L-Homoserine <=> O-Succinyl-L-homoserine. Succinyl-CoA + L-Homoserine <=> CoA + O-Succinyl-L-homoserine (R01777, EC 2.3.1.46). Catalysed by homoserine O-acetyltransferase/O-succinyltransferase: AT746_08670, AT746_17765; homoserine O-succinyltransferase/O-acetyltransferase: AT746_13650.
(5) O-Succinyl-L-homoserine <=> L-Cystathionine. Reaction R03260. No gene is listed for this step.
(6) From the product of step 3: L-Homoserine <=> O-Phospho-L-homoserine. Reaction R01771 (AT746_15945), as in step 4 of reaction sequence 25.
(7) O-Phospho-L-homoserine <=> L-Cystathionine. Reaction R13363. No gene is listed for this step.
(8) L-Cystathionine <=> L-Homocysteine. L-Cystathionine + H2O <=> L-Homocysteine + Ammonia + Pyruvate (R01286, EC 4.4.1.13). Catalysed by cysteine-S-conjugate beta-lyase: AT746_02435.
(9) L-Homocysteine <=> L-Methionine. 5-Methyltetrahydropteroyltri-L-glutamate + L-Homocysteine <=> Tetrahydropteroyltri-L-glutamate + L-Methionine (R04405, EC 2.1.1.14). Catalysed by 5-methyltetrahydropteroyltriglutamate--homocysteine methyltransferase: AT746_03335.

Reaction sequence 60 (genes listed for only part of it)
(1) D-Glyceraldehyde 3-phosphate + Pyruvate <=> 1-Deoxy-D-xylulose 5-phosphate. Pyruvate + D-Glyceraldehyde 3-phosphate <=> 1-Deoxy-D-xylulose 5-phosphate + CO2 (R05636, EC 2.2.1.7). Catalysed by 1-deoxy-D-xylulose-5-phosphate synthase: AT746_16150.
(2) 1-Deoxy-D-xylulose 5-phosphate <=> 2-C-Methyl-D-erythritol 4-phosphate. 2-C-Methyl-D-erythritol 4-phosphate + NADP+ <=> 1-Deoxy-D-xylulose 5-phosphate + NADPH + H+ (R05688, EC 1.1.1.267). Catalysed by 1-deoxy-D-xylulose-5-phosphate reductoisomerase: AT746_05400.
(3) 2-C-Methyl-D-erythritol 4-phosphate <=> 4-(Cytidine 5'-diphospho)-2-C-methyl-D-erythritol. 2-C-Methyl-D-erythritol 4-phosphate + CTP <=> 4-(Cytidine 5'-diphospho)-2-C-methyl-D-erythritol + Diphosphate (R05633, EC 2.7.7.60). Catalysed by 2-C-methyl-D-erythritol 4-phosphate cytidylyltransferase: AT746_15475.
(4) 4-(Cytidine 5'-diphospho)-2-C-methyl-D-erythritol <=> 2-Phospho-4-(cytidine 5'-diphospho)-2-C-methyl-D-erythritol. 4-(Cytidine 5'-diphospho)-2-C-methyl-D-erythritol + ATP <=> 2-Phospho-4-(cytidine 5'-diphospho)-2-C-methyl-D-erythritol + ADP (R05634, EC 2.7.1.148). Catalysed by 4-diphosphocytidyl-2-C-methyl-D-erythritol kinase: AT746_07520.
(5) 2-Phospho-4-(cytidine 5'-diphospho)-2-C-methyl-D-erythritol <=> 2-C-Methyl-D-erythritol 2,4-cyclodiphosphate. 2-Phospho-4-(cytidine 5'-diphospho)-2-C-methyl-D-erythritol <=> 2-C-Methyl-D-erythritol 2,4-cyclodiphosphate + CMP (R05637, EC 4.6.1.12). Catalysed by 2-C-methyl-D-erythritol 2,4-cyclodiphosphate synthase: ispF (AT746_15480).
(6) 2-C-Methyl-D-erythritol 2,4-cyclodiphosphate <=> 1-Hydroxy-2-methyl-2-butenyl 4-diphosphate. 2-C-Methyl-D-erythritol 2,4-cyclodiphosphate + 2 Reduced ferredoxin <=> 1-Hydroxy-2-methyl-2-butenyl 4-diphosphate + H2O + 2 Oxidized ferredoxin (R08689, EC 1.17.7.1). Catalysed by (E)-4-hydroxy-3-methylbut-2-enyl-diphosphate synthase: AT746_14450. Alternatively: 1-Hydroxy-2-methyl-2-butenyl 4-diphosphate + H2O + Oxidized flavodoxin <=> 2-C-Methyl-D-erythritol 2,4-cyclodiphosphate + Reduced flavodoxin (R10859, EC 1.17.7.3). Catalysed by (E)-4-hydroxy-3-methylbut-2-enyl-diphosphate synthase: AT746_14450.
(7) 1-Hydroxy-2-methyl-2-butenyl 4-diphosphate <=> Isopentenyl diphosphate. 1-Hydroxy-2-methyl-2-butenyl 4-diphosphate + 2 Reduced ferredoxin + 2 H+ <=> Isopentenyl diphosphate + 2 Oxidized ferredoxin + H2O (R05884, EC 1.17.7.4). Catalysed by 4-hydroxy-3-methylbut-2-en-1-yl diphosphate reductase: ispH (AT746_13520).
(8) Isopentenyl diphosphate <=> Dimethylallyl diphosphate. Reaction R01123. No gene is listed for this step.

Reaction sequence 61 (genes listed for only part of it)
(1) Malonyl-[acyl-carrier protein] <=> Malonyl-[acp] methyl ester. S-Adenosyl-L-methionine + Malonyl-[acyl-carrier protein] <=> S-Adenosyl-L-homocysteine + Malonyl-[acp] methyl ester (R09543, EC 2.1.1.197). Catalysed by malonyl-CoA O-methyltransferase: AT746_09860.
(2) Malonyl-[acp] methyl ester <=> 3-Ketoglutaryl-[acp] methyl ester. Malonyl-[acp] methyl ester + Malonyl-[acyl-carrier protein] <=> 3-Ketoglutaryl-[acp] methyl ester + CO2 + Acyl-carrier protein (R10115, EC 2.3.1.179, 2.3.1.41). Catalysed by 3-oxoacyl-[acyl-carrier-protein] synthase I: AT746_05125; 3-oxoacyl-[acyl-carrier-protein] synthase II: AT746_08970.
(3) 3-Ketoglutaryl-[acp] methyl ester <=> 3-Hydroxyglutaryl-[acp] methyl ester. 3-Ketoglutaryl-[acp] methyl ester + NADPH + H+ <=> 3-Hydroxyglutaryl-[acp] methyl ester + NADP+ (R10116, EC 1.1.1.100). Catalysed by 3-oxoacyl-[acyl-carrier protein] reductase: fabG, AT746_12875.
(4) 3-Hydroxyglutaryl-[acp] methyl ester <=> Enoylglutaryl-[acp] methyl ester. 3-Hydroxyglutaryl-[acp] methyl ester <=> Enoylglutaryl-[acp] methyl ester + H2O (R10117, EC 4.2.1.59). Catalysed by 3-hydroxyacyl-[acyl-carrier-protein] dehydratase: AT746_05425.
(5) Enoylglutaryl-[acp] methyl ester <=> Glutaryl-[acp] methyl ester. Reaction R10118. No gene is listed for this step.
(6) Glutaryl-[acp] methyl ester <=> 3-Ketopimeloyl-[acp] methyl ester. Glutaryl-[acp] methyl ester + Malonyl-[acyl-carrier protein] <=> 3-Ketopimeloyl-[acp] methyl ester + CO2 + Acyl-carrier protein (R10119, EC 2.3.1.179, 2.3.1.41). Catalysed by 3-oxoacyl-[acyl-carrier-protein] synthase I: AT746_05125; 3-oxoacyl-[acyl-carrier-protein] synthase II: AT746_08970.
(7) 3-Ketopimeloyl-[acp] methyl ester <=> 3-Hydroxypimeloyl-[acp] methyl ester. 3-Ketopimeloyl-[acp] methyl ester + NADPH + H+ <=> 3-Hydroxypimeloyl-[acp] methyl ester + NADP+ (R10120, EC 1.1.1.100). Catalysed by 3-oxoacyl-[acyl-carrier protein] reductase: fabG, AT746_12875.
(8) 3-Hydroxypimeloyl-[acp] methyl ester <=> Enoylpimeloyl-[acp] methyl ester. 3-Hydroxypimeloyl-[acp] methyl ester <=> Enoylpimeloyl-[acp] methyl ester + H2O (R10121, EC 4.2.1.59). Catalysed by 3-hydroxyacyl-[acyl-carrier-protein] dehydratase: AT746_05425.
(9) Enoylpimeloyl-[acp] methyl ester <=> Pimeloyl-[acyl-carrier protein] methyl ester. Reaction R10122. No gene is listed for this step.
(10) Pimeloyl-[acyl-carrier protein] methyl ester <=> Pimeloyl-[acyl-carrier protein]. Pimeloyl-[acyl-carrier protein] methyl ester + H2O <=> Pimeloyl-[acyl-carrier protein] + Methanol (R09725, EC 3.1.1.85). Catalysed by pimeloyl-[acyl-carrier protein] methyl ester esterase: AT746_18590.

Reaction sequence 62 (genes listed for only part of it)
(1) GTP <=> Formamidopyrimidine nucleoside triphosphate. Reaction R00428 (AT746_01445), as in step 1 of reaction sequence 3.
(2) Formamidopyrimidine nucleoside triphosphate <=> 2,5-Diaminopyrimidine nucleoside triphosphate. Reaction R05046 (AT746_01445), as in step 2 of reaction sequence 3.
(3) 2,5-Diaminopyrimidine nucleoside triphosphate <=> 2,5-Diamino-6-(5'-triphosphoryl-3',4'-trihydroxy-2'-oxopentyl)-amino-4-oxopyrimidine. Reaction R05048 (AT746_01445), as in step 3 of reaction sequence 3.
(4) 2,5-Diamino-6-(5'-triphosphoryl-3',4'-trihydroxy-2'-oxopentyl)-amino-4-oxopyrimidine <=> 7,8-Dihydroneopterin 3'-triphosphate. Reaction R04639 (AT746_01445), as in step 4 of reaction sequence 3.
(5) 7,8-Dihydroneopterin 3'-triphosphate <=> 6-Carboxy-5,6,7,8-tetrahydropterin. Reaction R09959. No gene is listed for this step.
(6) 6-Carboxy-5,6,7,8-tetrahydropterin <=> 7-Carboxy-7-carbaguanine. 6-Carboxy-5,6,7,8-tetrahydropterin <=> 7-Carboxy-7-carbaguanine + Ammonia (R10002, EC 4.3.99.3). Catalysed by 7-carboxy-7-deazaguanine synthase: AT746_06380.
(7) 7-Carboxy-7-carbaguanine <=> 7-Cyano-7-carbaguanine. 2 ATP + Ammonia + 7-Carboxy-7-carbaguanine <=> 2 AMP + 2 Diphosphate + 7-Cyano-7-carbaguanine (R09978, EC 6.3.4.20). Catalysed by 7-cyano-7-deazaguanine synthase: AT746_06375.
(8) 7-Cyano-7-carbaguanine <=> 7-Aminomethyl-7-carbaguanine. 7-Aminomethyl-7-carbaguanine + 2 NADP+ <=> 7-Cyano-7-carbaguanine + 2 NADPH + 2 H+ (R07605, EC 1.7.1.13). Catalysed by 7-cyano-7-deazaguanine reductase: queF (AT746_05300).

Reaction sequence 63
(1) L-Glutamine <=> Carbamoyl phosphate. 2 ATP + L-Glutamine + HCO3- + H2O <=> 2 ADP + Orthophosphate + L-Glutamate + Carbamoyl phosphate (R00575, EC 6.3.5.5). Catalysed by carbamoyl-phosphate synthase large subunit: carB (AT746_07850); carbamoyl-phosphate synthase small subunit: AT746_07845.
(2) Carbamoyl phosphate <=> N-Carbamoyl-L-aspartate. Carbamoyl phosphate + L-Aspartate <=> Orthophosphate + N-Carbamoyl-L-aspartate (R01397, EC 2.1.3.2). Catalysed by aspartate carbamoyltransferase catalytic subunit: AT746_02915, AT746_14795.
(3) N-Carbamoyl-L-aspartate <=> (S)-Dihydroorotate. (S)-Dihydroorotate + H2O <=> N-Carbamoyl-L-aspartate (R01993, EC 3.5.2.3). Catalysed by dihydroorotase: AT746_03600.
(4) (S)-Dihydroorotate <=> Orotate. (S)-Dihydroorotate + Quinone <=> Orotate + Hydroquinone (R01868, EC 1.3.5.2). Catalysed by dihydroorotate dehydrogenase: AT746_09535.
(5) Orotate + 5-Phospho-alpha-D-ribose 1-diphosphate <=> Orotidine 5'-phosphate. Orotidine 5'-phosphate + Diphosphate <=> Orotate + 5-Phospho-alpha-D-ribose 1-diphosphate (R01870, EC 2.4.2.10). Catalysed by orotate phosphoribosyltransferase: pyrE (AT746_19190).
(6) Orotidine 5'-phosphate <=> UMP. Orotidine 5'-phosphate <=> UMP + CO2 (R00965, EC 4.1.1.23). Catalysed by orotidine-5'-phosphate decarboxylase: AT746_09900.

Reaction sequence 64 (genes listed for only part of it)
(1) L-Tryptophan <=> L-Formylkynurenine. L-Tryptophan + Oxygen <=> L-Formylkynurenine (R00678, EC 1.13.11.11). Catalysed by tryptophan 2,3-dioxygenase: AT746_05850.
(2) L-Formylkynurenine <=> L-Kynurenine. Reaction R01959. No gene is listed for this step.
(3) L-Kynurenine <=> 3-Hydroxy-L-kynurenine. Reaction R01960. No gene is listed for this step.
(4) 3-Hydroxy-L-kynurenine <=> 3-Hydroxyanthranilate. 3-Hydroxy-L-kynurenine + H2O <=> 3-Hydroxyanthranilate + L-Alanine (R02668, EC 3.7.1.3). Catalysed by kynureninase: AT746_01305.
(5) 3-Hydroxyanthranilate <=> 2-Amino-3-carboxymuconate semialdehyde. 3-Hydroxyanthranilate + Oxygen <=> 2-Amino-3-carboxymuconate semialdehyde (R02665, EC 1.13.11.6). Catalysed by 3-hydroxyanthranilate 3,4-dioxygenase: AT746_01275.
(6) 2-Amino-3-carboxymuconate semialdehyde <=> Quinolinate. Quinolinate + H2O <=> 2-Amino-3-carboxymuconate semialdehyde (R04293). Non-enzymatic.
(7) Quinolinate <=> Nicotinate D-ribonucleotide. Reaction R03348 (AT746_16110), as in step 3 of reaction sequence 20.
(8) Nicotinate D-ribonucleotide <=> Deamino-NAD+. Reaction R03005 (AT746_06420), as in step 4 of reaction sequence 20.
(9) Deamino-NAD+ <=> NAD+. Reaction R00189 (nadE), as in step 5 of reaction sequence 20.

Reaction sequence 65 (genes listed for only part of it)
(1) L-Tryptophan <=> L-Formylkynurenine. Reaction R00678 (AT746_05850), as in step 1 of reaction sequence 64.
(2) L-Formylkynurenine <=> L-Kynurenine. Reaction R01959. No gene is listed for this step.
(3) L-Kynurenine <=> 3-Hydroxy-L-kynurenine. Reaction R01960. No gene is listed for this step.
(4) 3-Hydroxy-L-kynurenine <=> 3-Hydroxyanthranilate. Reaction R02668 (AT746_01305), as in step 4 of reaction sequence 64.
(5) 3-Hydroxyanthranilate <=> 2-Amino-3-carboxymuconate semialdehyde. Reaction R02665 (AT746_01275), as in step 5 of reaction sequence 64.
(6) 2-Amino-3-carboxymuconate semialdehyde <=> 2-Aminomuconate semialdehyde. 2-Amino-3-carboxymuconate semialdehyde <=> 2-Aminomuconate semialdehyde + CO2 (R04323, EC 4.1.1.45). Catalysed by aminocarboxymuconate-semialdehyde decarboxylase: AT746_01280.
(7) 2-Aminomuconate semialdehyde <=> 2-Aminomuconate. 2-Aminomuconate semialdehyde + NAD+ + H2O <=> 2-Aminomuconate + H+ + NADH (R03889, EC 1.2.1.32). Catalysed by aminomuconate-semialdehyde/2-hydroxymuconate-6-semialdehyde dehydrogenase: AT746_01255.

Reaction sequence 66
(1) L-Valine <=> 3-Methyl-2-oxobutanoic acid. Reaction R01214 (AT746_07705, AT746_19325), as in step 5 of reaction sequence 6.
(2) 3-Methyl-2-oxobutanoic acid <=> 2-Dehydropantoate. 5,10-Methylenetetrahydrofolate + 3-Methyl-2-oxobutanoic acid + H2O <=> Tetrahydrofolate + 2-Dehydropantoate (R01226, EC 2.1.2.11). Catalysed by 3-methyl-2-oxobutanoate hydroxymethyltransferase: panB (AT746_02310).
(3) 2-Dehydropantoate <=> (R)-Pantoate. (R)-Pantoate + NADP+ <=> 2-Dehydropantoate + NADPH + H+ (R02472, EC 1.1.1.169). Catalysed by 2-dehydropantoate 2-reductase: AT746_10585, AT746_13715.
(4) New starting compound: L-Aspartate <=> beta-Alanine. L-Aspartate <=> beta-Alanine + CO2 (R00489, EC 4.1.1.15). Catalysed by glutamate decarboxylase: AT746_02325.
(5) (R)-Pantoate + beta-Alanine <=> Pantothenate. ATP + (R)-Pantoate + beta-Alanine <=> AMP + Diphosphate + Pantothenate (R02473, EC 6.3.2.1). Catalysed by pantoate--beta-alanine ligase: AT746_02315.

Reaction sequence 67 (genes listed for only part of it)
(1) L-Tyrosine <=> 3-(4-Hydroxyphenyl)pyruvate. L-Tyrosine + 2-Oxoglutarate <=> 3-(4-Hydroxyphenyl)pyruvate + L-Glutamate (R00734, EC 2.6.1.1, 2.6.1.9). Catalysed by aspartate aminotransferase: AT746_10805; histidinol-phosphate aminotransferase: AT746_12370.
(2) 3-(4-Hydroxyphenyl)pyruvate <=> Homogentisate. 3-(4-Hydroxyphenyl)pyruvate + Oxygen <=> Homogentisate + CO2 (R02521, EC 1.13.11.27). Catalysed by 4-hydroxyphenylpyruvate dioxygenase: AT746_04525.
(3) Homogentisate <=> 4-Maleylacetoacetate. Reaction R02519. No gene is listed for this step.
(4) 4-Maleylacetoacetate <=> 4-Fumarylacetoacetate (R03181, EC 5.2.1.2). Catalysed by maleylacetoacetate isomerase: AT746_05815.
(5) 4-Fumarylacetoacetate <=> Acetoacetate + Fumarate. Acetoacetate + Fumarate <=> 4-Fumarylacetoacetate + H2O (R01364, EC 3.7.1.2). Catalysed by fumarylacetoacetate (FAA) hydrolase: AT746_05810.

Reaction sequence 68 (genes listed for only part of it)
(1) D-Galactonate <=> 2-Dehydro-3-deoxy-D-galactonate. Reaction R03033. No gene is listed for this step.
(2) 2-Dehydro-3-deoxy-D-galactonate <=> 2-Dehydro-3-deoxy-6-phospho-D-galactonate. ATP + 2-Dehydro-3-deoxy-D-galactonate <=> ADP + 2-Dehydro-3-deoxy-6-phospho-D-galactonate (R03387, EC 2.7.1.58). Catalysed by 2-dehydro-3-deoxygalactonokinase: AT746_01705.
(3) 2-Dehydro-3-deoxy-6-phospho-D-galactonate <=> D-Glyceraldehyde 3-phosphate. 2-Dehydro-3-deoxy-6-phospho-D-galactonate <=> Pyruvate + D-Glyceraldehyde 3-phosphate (R01064, EC 4.1.2.21). Catalysed by 2-dehydro-3-deoxyphosphogalactonate aldolase: AT746_01700.
(4) D-Glyceraldehyde 3-phosphate <=> 3-Phospho-D-glyceroyl phosphate. Reaction R01061 (gapA, AT746_08035), as in step 6 of reaction sequence 9.
(5) 3-Phospho-D-glyceroyl phosphate <=> 3-Phospho-D-glycerate. Reaction R01512 (AT746_15730), as in step 7 of reaction sequence 9.

Reaction sequence 69 (genes listed for only part of it)
(1) D-Galacturonate <=> D-Tagaturonate (R01983, EC 5.3.1.12). Catalysed by glucuronate isomerase: AT746_02885.
(2) D-Tagaturonate <=> D-Altronate. Reaction R02555. No gene is listed for this step.
(3) D-Altronate <=> 2-Dehydro-3-deoxy-D-gluconate. D-Altronate <=> 2-Dehydro-3-deoxy-D-gluconate + H2O (R01540, EC 4.2.1.7). Catalysed by altronate hydrolase: AT746_02880.
(4) 2-Dehydro-3-deoxy-D-gluconate <=> 2-Dehydro-3-deoxy-6-phospho-D-gluconate. Reaction R01541 (AT746_02070, AT746_02895), as in step 4 of reaction sequence 30.
(5) 2-Dehydro-3-deoxy-6-phospho-D-gluconate <=> Pyruvate + D-Glyceraldehyde 3-phosphate. Reaction R05605 (AT746_07995), as in step 5 of reaction sequence 30.

Reaction sequence 70 (genes listed for only part of it)
(1) L-Arginine <=> N2-Succinyl-L-arginine. Succinyl-CoA + L-Arginine <=> CoA + N2-Succinyl-L-arginine (R00832, EC 2.3.1.109). Catalysed by arginine N-succinyltransferase: AT746_17840.
(2) N2-Succinyl-L-arginine <=> N2-Succinyl-L-ornithine. N2-Succinyl-L-arginine + 2 H2O <=> N2-Succinyl-L-ornithine + CO2 + 2 Ammonia (R04189, EC 3.5.3.23). Catalysed by succinylarginine dihydrolase: AT746_08645.
(3) N2-Succinyl-L-ornithine <=> N-Succinyl-L-glutamate 5-semialdehyde. Reaction R04217. No gene is listed for this step.
(4) N-Succinyl-L-glutamate 5-semialdehyde <=> N-Succinyl-L-glutamate. N-Succinyl-L-glutamate 5-semialdehyde + NAD+ + H2O <=> N-Succinyl-L-glutamate + NADH + H+ (R05049, EC 1.2.1.71). Catalysed by succinylglutamic semialdehyde dehydrogenase: astD (AT746_17835).
(5) N-Succinyl-L-glutamate <=> L-Glutamate. N-Succinyl-L-glutamate + H2O <=> L-Glutamate + Succinate (R00411, EC 3.5.1.96). Catalysed by succinylglutamate desuccinylase: AT746_10395.

Reaction sequence 71 (genes listed for only part of it)
(1) AMP <=> IMP. Reaction R00181. No gene is listed for this step.
(2) IMP <=> Inosine. IMP + H2O <=> Inosine + Orthophosphate (R01126, EC 3.1.3.5, 3.1.3.-). Catalysed by 5'-nucleotidase / UDP-sugar diphosphatase: ushA (AT746_10590); GMP/IMP 5'-nucleotidase: AT746_18510.
(3) From the substrate of step 1: AMP <=> Adenosine. AMP + H2O <=> Adenosine + Orthophosphate (R00183, EC 3.1.3.5). Catalysed by 5'-nucleotidase / UDP-sugar diphosphatase: ushA.
(4) Adenosine <=> Inosine. Adenosine + H2O <=> Inosine + Ammonia (R01560, EC 3.5.4.4). Catalysed by adenosine deaminase: AT746_08105; purine-nucleoside/S-methyl-5'-thioadenosine phosphorylase / adenosine deaminase: AT746_13385.

This pathway is Metabolic pathways - Lacimicrobium alkaliphilum.
KEGG pathway lal01100
